EMBL GEMs Enterorhabdus caecimuris B7: Threonine and Lysine Metabolism
Organism: Enterorhabdus caecimuris B7
12 reactions and 9 genes.
The model file names no subsystems; reactions are grouped by the subsystem or pathway that their identifiers have in BiGG, VMH, KEGG or MetaCyc, so a group may be only a fragment of its pathway.

1. Aspartate kinase (ASPK), EC 2.7.2.4
   L-Aspartate + ATP ⇌ 4-Phospho-L-aspartate + ADP  (cytosol)
   Genes: C811_RS09055

2. Aspartate-semialdehyde dehydrogenase (ASAD), EC 1.2.1.11
   L-Aspartate 4-semialdehyde + NADP+ + Phosphate ⇌ 4-Phospho-L-aspartate + H+ + NADPH  (cytosol)
   Genes: C811_RS09050

3. Homoserine dehydrogenase (NADPH) (HSDy), EC 1.1.1.3
   L-Homoserine + NADP+ ⇌ L-Aspartate 4-semialdehyde + H+ + NADPH  (cytosol)
   Genes: C811_RS11480

4. Dihydrodipicolinate synthase (DHDPS)
   L-Aspartate 4-semialdehyde + Pyruvate → 2,3-Dihydrodipicolinate + H+ + 2 H2O  (cytosol)
   Genes: dapA

5. Dihydrodipicolinate reductase (NADPH) (DHDPRy), EC 1.3.1.26
   2,3-Dihydrodipicolinate + H+ + NADPH → NADP+ + 2,3,4,5-Tetrahydrodipicolinate  (cytosol)
   Genes: dapB

6. Tetrahydrodipicolinate succinylase (THDPS), EC 2.3.1.117
   H2O + Succinyl-CoA + 2,3,4,5-Tetrahydrodipicolinate → CoA + N-Succinyl-2-L-amino-6-oxoheptanedioate  (cytosol)

7. Succinyldiaminopimelate transaminase (SDPTA), EC 2.6.1.17
   2-Oxoglutarate + N-Succinyl-LL-2,6-diaminoheptanedioate ⇌ L-Glutamate + N-Succinyl-2-L-amino-6-oxoheptanedioate  (cytosol)

8. Homoserine kinase (HSK), EC 2.7.1.39
   ATP + L-Homoserine → ADP + H+ + O-Phospho-L-homoserine  (cytosol)

9. Threonine synthase (THRS), EC 4.2.3.1
   H2O + O-Phospho-L-homoserine → Phosphate + L-Threonine  (cytosol)
   Genes: thrC

10. Succinyl-diaminopimelate desuccinylase (SDPDS), EC 3.5.1.18
   H2O + N-Succinyl-LL-2,6-diaminoheptanedioate → LL-2,6-Diaminoheptanedioate + Succinate  (cytosol)
   Genes: C811_RS13585

11. Diaminopimelate epimerase (DAPE), EC 5.1.1.7
   LL-2,6-Diaminoheptanedioate ⇌ Meso-2,6-Diaminoheptanedioate  (cytosol)
   Genes: WP_084811577.1

12. Diaminopimelate decarboxylase (DAPDC), EC 4.1.1.20
   Meso-2,6-Diaminoheptanedioate + H+ → CO2 + L-Lysine  (cytosol)
   Genes: lysA